AGORA2 Escherichia coli P0304816 4: Pyruvate metabolism
Organism: Escherichia coli P0304816 4
24 reactions and 35 genes.

1. acetaldehyde dehydrogenase (acetylating) (ACALD), EC 1.2.1.10
   Acetaldehyde + CoA + NAD+ <=> Acetyl-CoA + H+ + NADH  (cytosol)
   Genes: ECP03048164_RS09060 or ECP03048164_RS15180

2. Acetyl-CoA:carbon-dioxide ligase (ADP-forming) (ACCOACL), EC 6.4.1.2
   Acetyl-CoA + Carboxybiotin-carboxyl-carrier protein => Holocarboxylase (biotin covalent bound to Lys residue of apoC) + Malonyl-CoA  (cytosol)
   Genes: ECP03048164_RS14195 and ECP03048164_RS02760

3. Pyruvate-flavodoxin oxidoreductase (EC 1.2.7.-) (POR4), EC 1.2.7.1
   Acetyl-CoA + CO2 + Reduced ferredoxin <=> CoA + Oxidized ferredoxin + H+ + Pyruvate  (cytosol)
   Genes: ECP03048164_RS09830

4. D-Lactate Dehydrogenase (LDH_D), EC 1.1.1.28
   D-lactate + NAD+ <=> H+ + NADH + Pyruvate  (cytosol)
   Genes: ECP03048164_RS13295 or ECP03048164_RS09845

5. pyruvate formate lyase (PFL), EC 2.3.1.54
   CoA + Pyruvate => Acetyl-CoA + Formate  (cytosol)
   Genes: (ECP03048164_RS23295 or ECP03048164_RS06115 or ECP03048164_RS18730) or (ECP03048164_RS06120 or ECP03048164_RS23300 or ECP03048164_RS06540)

6. phosphotransacetylase (PTAr), EC 2.3.1.8
   Acetyl-CoA + phosphate <=> Acetyl phosphate + CoA  (cytosol)
   Genes: ECP03048164_RS14100

7. acetate kinase (ACKr), EC 2.7.2.1
   Acetate + ATP <=> Acetyl phosphate + ADP  (cytosol)
   Genes: ECP03048164_RS14095 or ECP03048164_RS18735

8. acylphosphatase (2) (ACYP_2), EC 3.6.1.7
   Acetyl phosphate + H2O => Acetate + H+ + phosphate  (cytosol)
   Genes: ECP03048164_RS06885

9. Formate-hydrogen lyase (FHL), EC 1.2.1.2, 1.12.1.2
   Formate + H+ => CO2 + Hydrogen  (cytosol)

10. pyruvate oxidase (POX), EC 1.2.2.2
   H2O + Pyruvate + Ubiquinone-8 => Acetate + CO2 + Ubiquinol-8  (cytosol)
   Genes: ECP03048164_RS06370

11. 2-Oxogluterate synthase (AKGS), EC 1.2.4.2, 1.8.1.4, 2.3.1.61
   CO2 + NADH + Succinyl-CoA => 2-Oxoglutarate + CoA + NAD+  (cytosol)
   Genes: ECP03048164_RS05565 or ECP03048164_RS05570

12. alcohol dehydrogenase (glycerol) (ALCD19), EC 1.1.1.1
   D-Glyceraldehyde + H+ + NADH <=> Glycerol + NAD+  (cytosol)
   Genes: ECP03048164_RS09060 or ECP03048164_RS28940 or ECP03048164_RS11115 or ECP03048164_RS21290 or ECP03048164_RS03620

13. Lactaldehyde Dehydrogenase (LCADi), EC 1.2.1.22
   H2O + (S)-lactaldehyde + NAD+ => 2 H+ + L-lactate + NADH  (cytosol)
   Genes: ECP03048164_RS21285 or ECP03048164_RS09995

14. L-Lactate dehydrogenase, irreversible (L_LACD)
   2 Ferricytochrome c + L-lactate => 2 Ferrocytochrome C + 2 H+ + Pyruvate  (cytosol)
   Genes: ECP03048164_RS21405

15. L-Lactate dehydrogenase (ubiquinone) (L_LACD2), EC 1.1.2.3
   L-lactate + Ubiquinone-8 => Pyruvate + Ubiquinol-8  (cytosol)
   Genes: ECP03048164_RS21405

16. L-Lactate dehydrogenase (menaquinone) (L_LACD3), EC 1.1.2.3
   L-lactate + Menaquinone 8 => Menaquinol 8 + Pyruvate  (cytosol)
   Genes: ECP03048164_RS21405

17. Malic Enzyme (NADP) (ME2), EC 1.1.1.40
   L-malate + NADP+ => CO2 + NADPH + Pyruvate  (cytosol)
   Genes: ECP03048164_RS15220

18. phosphoenolpyruvate carboxylase, reversible (PPCr), EC 4.1.1.31
   H+ + Oxaloacetate + phosphate <=> CO2 + H2O + Phosphoenolpyruvate  (cytosol)
   Genes: ECP03048164_RS23320

19. Dihydroxyacetone phosphotransferase (DHAPT), EC 2.7.1.121
   glycerone + Phosphoenolpyruvate => Dihydroxyacetone phosphate + Pyruvate  (cytosol)
   Genes: ECP03048164_RS08840 or ECP03048164_RS08840 or ECP03048164_RS08840 or ECP03048164_RS08845 or ECP03048164_RS08840 or ECP03048164_RS08850

20. Methylglyoxal Synthase (MGSA), EC 4.2.3.3
   Dihydroxyacetone phosphate => methylglyoxal + phosphate  (cytosol)
   Genes: ECP03048164_RS06855

21. Lactoylglutathione Lyase (LGTHL), EC 4.4.1.5
   Reduced glutathione + methylglyoxal => (R)-S-lactoylglutathionate(1-)  (cytosol)
   Genes: ECP03048164_RS11600

22. Hydroxyacylglutathione Hydrolase (GLYOX), EC 3.1.2.6
   H2O + (R)-S-lactoylglutathionate(1-) => Reduced glutathione + H+ + D-lactate  (cytosol)
   Genes: ECP03048164_RS02890

23. D-Lactate dehydrogenase irreversible (D_LACD), EC 1.1.2.4, 1.1.2.5
   2 Ferricytochrome c + D-lactate => 2 Ferrocytochrome C + 2 H+ + Pyruvate  (cytosol)
   Genes: ECP03048164_RS13295 or ECP03048164_RS09845

24. D-lactate dehydrogenase (LDH_D2), EC 1.1.2.4
   D-lactate + Ubiquinone-8 => Pyruvate + Ubiquinol-8  (cytosol)
   Genes: ECP03048164_RS13295 or ECP03048164_RS09845

Genes: ECP03048164_RS09060, ECP03048164_RS15180, ECP03048164_RS14195, ECP03048164_RS02760, ECP03048164_RS14095, ECP03048164_RS18735, ECP03048164_RS06885, ECP03048164_RS05565, ECP03048164_RS05570, ECP03048164_RS28940, ECP03048164_RS11115, ECP03048164_RS21290, ECP03048164_RS03620, ECP03048164_RS08840, ECP03048164_RS08845, ECP03048164_RS08850, ECP03048164_RS13295, ECP03048164_RS09845, ECP03048164_RS02890, ECP03048164_RS21285, ECP03048164_RS09995, ECP03048164_RS11600, ECP03048164_RS21405, ECP03048164_RS15220, ECP03048164_RS06855, ECP03048164_RS23295, ECP03048164_RS06115, ECP03048164_RS18730, ECP03048164_RS06120, ECP03048164_RS23300, ECP03048164_RS06540, ECP03048164_RS09830, ECP03048164_RS06370, ECP03048164_RS23320, ECP03048164_RS14100